One subsystem of EMBL GEMs Enterococcus faecium DO, a genome-scale metabolic model of Enterococcus faecium DO: 9 reactions.
The model file names no subsystems; reactions are grouped by the subsystem or pathway that their identifiers have in BiGG, VMH, KEGG or MetaCyc, so a group may be only a fragment of its pathway.

1. FASm220
   3 H+ + (S)-Methylmalonyl-CoA + 2 Nicotinamide adenine dinucleotide phosphate - reduced + Arachidic acid -> CO2 + Coenzyme A + H2O + 2 Nicotinamide adenine dinucleotide phosphate + Methyl behenic acid  (cytosol)

2. FASm240
   3 H+ + (S)-Methylmalonyl-CoA + 2 Nicotinamide adenine dinucleotide phosphate - reduced + Methyl behenic acid -> CO2 + Coenzyme A + H2O + 2 Nicotinamide adenine dinucleotide phosphate + Dimethyl lignoceric acid  (cytosol)

3. FASm260
   3 H+ + (S)-Methylmalonyl-CoA + 2 Nicotinamide adenine dinucleotide phosphate - reduced + Dimethyl lignoceric acid -> CO2 + Coenzyme A + H2O + 2 Nicotinamide adenine dinucleotide phosphate + Tri-methyl hexacosanoate  (cytosol)

4. FASm280
   3 H+ + (S)-Methylmalonyl-CoA + 2 Nicotinamide adenine dinucleotide phosphate - reduced + Tri-methyl hexacosanoate -> CO2 + Coenzyme A + H2O + 2 Nicotinamide adenine dinucleotide phosphate + Tetra-methyl octacosanoate  (cytosol)

5. PDIMAS
   2 H+ + 2 Tetra-methyl octacosanoate + Phthiocerol A -> 2 H2O + Phthiocerol dimycocerosate A (Mtb)  (cytosol)

6. PREPTHS
   14 H+ + 2 Malonyl-CoA + 2 (S)-Methylmalonyl-CoA + 10 Nicotinamide adenine dinucleotide phosphate - reduced + Eicosanoyl-ACP (n-C20:0) -> 2 CO2 + 4 Coenzyme A + 5 H2O + 10 Nicotinamide adenine dinucleotide phosphate + Phthiocerol precursor bound ACP  (cytosol)

7. PREPHACPH
   H2O + Phthiocerol precursor bound ACP -> Acyl carrier protein + H+ + Phthiocerol precursor  (cytosol)

8. PHTHDLS
   H+ + Phthiocerol precursor -> CO2 + Phthiodolone  (cytosol)

9. PHTHS
   S-Adenosyl-L-methionine + Nicotinamide adenine dinucleotide phosphate - reduced + Phthiodolone -> S-Adenosyl-L-homocysteine + Nicotinamide adenine dinucleotide phosphate + Phthiocerol A  (cytosol)

Subsystem: Membrane Metabolism